modelKMX_Glucoseoxidase (edkerk/pcSecYeastSpecies): Reactions with no subsystem (part 87 of 106)
Organism: an organism or community that the file does not name
17130 reactions and 738 genes.

15568. r_KLMA_70044_peptide_translation
   711 ATP + 1422 H2O + 711 GTP + 47 Val-tRNA(Val) + 24 Ile-tRNA(Ile) + 20 Leu-tRNA(Leu) + 5 Met-tRNA(Met) + 5 Cys-tRNA(Cys) + 12 His-tRNA(His) + 13 Tyr-tRNA(Tyr) + 24 Ala-tRNA(Ala) + 12 Asn-tRNA(Asn) + 5 Gln-tRNA(Gln) + 35 Gly-tRNA(Gly) + 30 Lys-tRNA(Lys) + 16 Phe-tRNA(Phe) + 17 Pro-tRNA(Pro) + 16 Ser-tRNA(Ser) + 17 Thr-tRNA(Thr) + 22 Asp-tRNA(Asp) + 10 s_0428 + 25 s_0748 -> 1422 H+ + 711 ADP + 1422 phosphate + 711 GDP + 47 tRNA(Val), cytoplasmic + 24 tRNA(Ile), cytoplasmic + 20 tRNA(Leu), cytoplasmic + 5 tRNA(Met), cytoplasmic + 5 tRNA(Cys), cytoplasmic + 12 tRNA(His), cytoplasmic + 13 tRNA(Tyr), cytoplasmic + 24 tRNA(Ala), cytoplasmic + 12 tRNA(Asn), cytoplasmic + 5 tRNA(Gln), cytoplasmic + 35 tRNA(Gly), cytoplasmic + 30 tRNA(Lys), cytoplasmic + 16 tRNA(Phe), cytoplasmic + 17 tRNA(Pro), cytoplasmic + 16 tRNA(Ser), cytoplasmic + 17 tRNA(Thr), cytoplasmic + 22 tRNA(Asp), cytoplasmic + KLMA 70044 peptide + 10 s_1583 + 25 s_1591  (cytoplasm)

15569. r_KLMA_70045_peptide_translation
   1231 ATP + 2462 H2O + 1231 GTP + 48 Val-tRNA(Val) + 36 Ile-tRNA(Ile) + 57 Leu-tRNA(Leu) + 9 Trp-tRNA(Trp) + 20 Met-tRNA(Met) + 3 Cys-tRNA(Cys) + 26 His-tRNA(His) + 28 Tyr-tRNA(Tyr) + 24 Ala-tRNA(Ala) + 35 Asn-tRNA(Asn) + 21 Gln-tRNA(Gln) + 46 Gly-tRNA(Gly) + 30 Lys-tRNA(Lys) + 34 Phe-tRNA(Phe) + 35 Pro-tRNA(Pro) + 29 Ser-tRNA(Ser) + 42 Thr-tRNA(Thr) + 40 Asp-tRNA(Asp) + 13 s_0428 + 39 s_0748 -> 2462 H+ + 1231 ADP + 2462 phosphate + 1231 GDP + 48 tRNA(Val), cytoplasmic + 36 tRNA(Ile), cytoplasmic + 57 tRNA(Leu), cytoplasmic + 9 tRNA(Trp), cytoplasmic + 20 tRNA(Met), cytoplasmic + 3 tRNA(Cys), cytoplasmic + 26 tRNA(His), cytoplasmic + 28 tRNA(Tyr), cytoplasmic + 24 tRNA(Ala), cytoplasmic + 35 tRNA(Asn), cytoplasmic + 21 tRNA(Gln), cytoplasmic + 46 tRNA(Gly), cytoplasmic + 30 tRNA(Lys), cytoplasmic + 34 tRNA(Phe), cytoplasmic + 35 tRNA(Pro), cytoplasmic + 29 tRNA(Ser), cytoplasmic + 42 tRNA(Thr), cytoplasmic + 40 tRNA(Asp), cytoplasmic + KLMA 70045 peptide + 13 s_1583 + 39 s_1591  (cytoplasm)

15570. r_KLMA_70050_peptide_translation
   1001 ATP + 2002 H2O + 1001 GTP + 36 Val-tRNA(Val) + 52 Ile-tRNA(Ile) + 64 Leu-tRNA(Leu) + 10 Trp-tRNA(Trp) + 22 Met-tRNA(Met) + 9 Cys-tRNA(Cys) + 8 His-tRNA(His) + 13 Tyr-tRNA(Tyr) + 24 Ala-tRNA(Ala) + 16 Asn-tRNA(Asn) + 11 Gln-tRNA(Gln) + 36 Gly-tRNA(Gly) + 23 Lys-tRNA(Lys) + 34 Phe-tRNA(Phe) + 14 Pro-tRNA(Pro) + 47 Ser-tRNA(Ser) + 26 Thr-tRNA(Thr) + 13 Asp-tRNA(Asp) + 14 s_0428 + 28 s_0748 -> 2002 H+ + 1001 ADP + 2002 phosphate + 1001 GDP + 36 tRNA(Val), cytoplasmic + 52 tRNA(Ile), cytoplasmic + 64 tRNA(Leu), cytoplasmic + 10 tRNA(Trp), cytoplasmic + 22 tRNA(Met), cytoplasmic + 9 tRNA(Cys), cytoplasmic + 8 tRNA(His), cytoplasmic + 13 tRNA(Tyr), cytoplasmic + 24 tRNA(Ala), cytoplasmic + 16 tRNA(Asn), cytoplasmic + 11 tRNA(Gln), cytoplasmic + 36 tRNA(Gly), cytoplasmic + 23 tRNA(Lys), cytoplasmic + 34 tRNA(Phe), cytoplasmic + 14 tRNA(Pro), cytoplasmic + 47 tRNA(Ser), cytoplasmic + 26 tRNA(Thr), cytoplasmic + 13 tRNA(Asp), cytoplasmic + KLMA 70050 peptide + 14 s_1583 + 28 s_1591  (cytoplasm)

15571. r_KLMA_70077_peptide_translation
   1767 ATP + 3534 H2O + 1767 GTP + 61 Val-tRNA(Val) + 56 Ile-tRNA(Ile) + 78 Leu-tRNA(Leu) + 17 Trp-tRNA(Trp) + 24 Met-tRNA(Met) + 12 Cys-tRNA(Cys) + 19 His-tRNA(His) + 32 Tyr-tRNA(Tyr) + 43 Ala-tRNA(Ala) + 51 Asn-tRNA(Asn) + 27 Gln-tRNA(Gln) + 47 Gly-tRNA(Gly) + 74 Lys-tRNA(Lys) + 34 Phe-tRNA(Phe) + 53 Pro-tRNA(Pro) + 70 Ser-tRNA(Ser) + 48 Thr-tRNA(Thr) + 48 Asp-tRNA(Asp) + 33 s_0428 + 56 s_0748 -> 3534 H+ + 1767 ADP + 3534 phosphate + 1767 GDP + 61 tRNA(Val), cytoplasmic + 56 tRNA(Ile), cytoplasmic + 78 tRNA(Leu), cytoplasmic + 17 tRNA(Trp), cytoplasmic + 24 tRNA(Met), cytoplasmic + 12 tRNA(Cys), cytoplasmic + 19 tRNA(His), cytoplasmic + 32 tRNA(Tyr), cytoplasmic + 43 tRNA(Ala), cytoplasmic + 51 tRNA(Asn), cytoplasmic + 27 tRNA(Gln), cytoplasmic + 47 tRNA(Gly), cytoplasmic + 74 tRNA(Lys), cytoplasmic + 34 tRNA(Phe), cytoplasmic + 53 tRNA(Pro), cytoplasmic + 70 tRNA(Ser), cytoplasmic + 48 tRNA(Thr), cytoplasmic + 48 tRNA(Asp), cytoplasmic + KLMA 70077 peptide + 33 s_1583 + 56 s_1591  (cytoplasm)

15572. r_KLMA_70082_peptide_translation
   725 ATP + 1450 H2O + 725 GTP + 43 Val-tRNA(Val) + 29 Ile-tRNA(Ile) + 35 Leu-tRNA(Leu) + 3 Trp-tRNA(Trp) + 6 Met-tRNA(Met) + Cys-tRNA(Cys) + 6 His-tRNA(His) + 11 Tyr-tRNA(Tyr) + 20 Ala-tRNA(Ala) + 18 Asn-tRNA(Asn) + 2 Gln-tRNA(Gln) + 30 Gly-tRNA(Gly) + 29 Lys-tRNA(Lys) + 11 Phe-tRNA(Phe) + 22 Pro-tRNA(Pro) + 21 Ser-tRNA(Ser) + 19 Thr-tRNA(Thr) + 20 Asp-tRNA(Asp) + 10 s_0428 + 26 s_0748 -> 1450 H+ + 725 ADP + 1450 phosphate + 725 GDP + 43 tRNA(Val), cytoplasmic + 29 tRNA(Ile), cytoplasmic + 35 tRNA(Leu), cytoplasmic + 3 tRNA(Trp), cytoplasmic + 6 tRNA(Met), cytoplasmic + tRNA(Cys), cytoplasmic + 6 tRNA(His), cytoplasmic + 11 tRNA(Tyr), cytoplasmic + 20 tRNA(Ala), cytoplasmic + 18 tRNA(Asn), cytoplasmic + 2 tRNA(Gln), cytoplasmic + 30 tRNA(Gly), cytoplasmic + 29 tRNA(Lys), cytoplasmic + 11 tRNA(Phe), cytoplasmic + 22 tRNA(Pro), cytoplasmic + 21 tRNA(Ser), cytoplasmic + 19 tRNA(Thr), cytoplasmic + 20 tRNA(Asp), cytoplasmic + KLMA 70082 peptide + 10 s_1583 + 26 s_1591  (cytoplasm)

15573. r_KLMA_70083_peptide_translation
   1271 ATP + 2542 H2O + 1271 GTP + 56 Val-tRNA(Val) + 40 Ile-tRNA(Ile) + 60 Leu-tRNA(Leu) + 18 Trp-tRNA(Trp) + 16 Met-tRNA(Met) + 7 Cys-tRNA(Cys) + 14 His-tRNA(His) + 27 Tyr-tRNA(Tyr) + 45 Ala-tRNA(Ala) + 29 Asn-tRNA(Asn) + 16 Gln-tRNA(Gln) + 36 Gly-tRNA(Gly) + 28 Lys-tRNA(Lys) + 44 Phe-tRNA(Phe) + 23 Pro-tRNA(Pro) + 56 Ser-tRNA(Ser) + 44 Thr-tRNA(Thr) + 23 Asp-tRNA(Asp) + 24 s_0428 + 29 s_0748 -> 2542 H+ + 1271 ADP + 2542 phosphate + 1271 GDP + 56 tRNA(Val), cytoplasmic + 40 tRNA(Ile), cytoplasmic + 60 tRNA(Leu), cytoplasmic + 18 tRNA(Trp), cytoplasmic + 16 tRNA(Met), cytoplasmic + 7 tRNA(Cys), cytoplasmic + 14 tRNA(His), cytoplasmic + 27 tRNA(Tyr), cytoplasmic + 45 tRNA(Ala), cytoplasmic + 29 tRNA(Asn), cytoplasmic + 16 tRNA(Gln), cytoplasmic + 36 tRNA(Gly), cytoplasmic + 28 tRNA(Lys), cytoplasmic + 44 tRNA(Phe), cytoplasmic + 23 tRNA(Pro), cytoplasmic + 56 tRNA(Ser), cytoplasmic + 44 tRNA(Thr), cytoplasmic + 23 tRNA(Asp), cytoplasmic + KLMA 70083 peptide + 24 s_1583 + 29 s_1591  (cytoplasm)

15574. r_KLMA_70086_peptide_translation
   1159 ATP + 2318 H2O + 1159 GTP + 49 Val-tRNA(Val) + 36 Ile-tRNA(Ile) + 58 Leu-tRNA(Leu) + 5 Trp-tRNA(Trp) + 14 Met-tRNA(Met) + 9 Cys-tRNA(Cys) + 20 His-tRNA(His) + 15 Tyr-tRNA(Tyr) + 36 Ala-tRNA(Ala) + 28 Asn-tRNA(Asn) + 16 Gln-tRNA(Gln) + 45 Gly-tRNA(Gly) + 34 Lys-tRNA(Lys) + 18 Phe-tRNA(Phe) + 24 Pro-tRNA(Pro) + 31 Ser-tRNA(Ser) + 36 Thr-tRNA(Thr) + 27 Asp-tRNA(Asp) + 26 s_0428 + 52 s_0748 -> 2318 H+ + 1159 ADP + 2318 phosphate + 1159 GDP + 49 tRNA(Val), cytoplasmic + 36 tRNA(Ile), cytoplasmic + 58 tRNA(Leu), cytoplasmic + 5 tRNA(Trp), cytoplasmic + 14 tRNA(Met), cytoplasmic + 9 tRNA(Cys), cytoplasmic + 20 tRNA(His), cytoplasmic + 15 tRNA(Tyr), cytoplasmic + 36 tRNA(Ala), cytoplasmic + 28 tRNA(Asn), cytoplasmic + 16 tRNA(Gln), cytoplasmic + 45 tRNA(Gly), cytoplasmic + 34 tRNA(Lys), cytoplasmic + 18 tRNA(Phe), cytoplasmic + 24 tRNA(Pro), cytoplasmic + 31 tRNA(Ser), cytoplasmic + 36 tRNA(Thr), cytoplasmic + 27 tRNA(Asp), cytoplasmic + KLMA 70086 peptide + 26 s_1583 + 52 s_1591  (cytoplasm)

15575. r_KLMA_70102_peptide_translation
   1277 ATP + 2554 H2O + 1277 GTP + 35 Val-tRNA(Val) + 35 Ile-tRNA(Ile) + 57 Leu-tRNA(Leu) + 15 Trp-tRNA(Trp) + 15 Met-tRNA(Met) + 10 Cys-tRNA(Cys) + 18 His-tRNA(His) + 30 Tyr-tRNA(Tyr) + 25 Ala-tRNA(Ala) + 48 Asn-tRNA(Asn) + 20 Gln-tRNA(Gln) + 25 Gly-tRNA(Gly) + 42 Lys-tRNA(Lys) + 32 Phe-tRNA(Phe) + 21 Pro-tRNA(Pro) + 59 Ser-tRNA(Ser) + 42 Thr-tRNA(Thr) + 42 Asp-tRNA(Asp) + 34 s_0428 + 33 s_0748 -> 2554 H+ + 1277 ADP + 2554 phosphate + 1277 GDP + 35 tRNA(Val), cytoplasmic + 35 tRNA(Ile), cytoplasmic + 57 tRNA(Leu), cytoplasmic + 15 tRNA(Trp), cytoplasmic + 15 tRNA(Met), cytoplasmic + 10 tRNA(Cys), cytoplasmic + 18 tRNA(His), cytoplasmic + 30 tRNA(Tyr), cytoplasmic + 25 tRNA(Ala), cytoplasmic + 48 tRNA(Asn), cytoplasmic + 20 tRNA(Gln), cytoplasmic + 25 tRNA(Gly), cytoplasmic + 42 tRNA(Lys), cytoplasmic + 32 tRNA(Phe), cytoplasmic + 21 tRNA(Pro), cytoplasmic + 59 tRNA(Ser), cytoplasmic + 42 tRNA(Thr), cytoplasmic + 42 tRNA(Asp), cytoplasmic + KLMA 70102 peptide + 34 s_1583 + 33 s_1591  (cytoplasm)

15576. r_KLMA_70104_peptide_translation
   1437 ATP + 2874 H2O + 1437 GTP + 65 Val-tRNA(Val) + 51 Ile-tRNA(Ile) + 52 Leu-tRNA(Leu) + 13 Trp-tRNA(Trp) + 21 Met-tRNA(Met) + 18 Cys-tRNA(Cys) + 26 His-tRNA(His) + 41 Tyr-tRNA(Tyr) + 54 Ala-tRNA(Ala) + 28 Asn-tRNA(Asn) + 15 Gln-tRNA(Gln) + 44 Gly-tRNA(Gly) + 40 Lys-tRNA(Lys) + 53 Phe-tRNA(Phe) + 25 Pro-tRNA(Pro) + 45 Ser-tRNA(Ser) + 42 Thr-tRNA(Thr) + 32 Asp-tRNA(Asp) + 30 s_0428 + 23 s_0748 -> 2874 H+ + 1437 ADP + 2874 phosphate + 1437 GDP + 65 tRNA(Val), cytoplasmic + 51 tRNA(Ile), cytoplasmic + 52 tRNA(Leu), cytoplasmic + 13 tRNA(Trp), cytoplasmic + 21 tRNA(Met), cytoplasmic + 18 tRNA(Cys), cytoplasmic + 26 tRNA(His), cytoplasmic + 41 tRNA(Tyr), cytoplasmic + 54 tRNA(Ala), cytoplasmic + 28 tRNA(Asn), cytoplasmic + 15 tRNA(Gln), cytoplasmic + 44 tRNA(Gly), cytoplasmic + 40 tRNA(Lys), cytoplasmic + 53 tRNA(Phe), cytoplasmic + 25 tRNA(Pro), cytoplasmic + 45 tRNA(Ser), cytoplasmic + 42 tRNA(Thr), cytoplasmic + 32 tRNA(Asp), cytoplasmic + KLMA 70104 peptide + 30 s_1583 + 23 s_1591  (cytoplasm)

15577. r_KLMA_70123_peptide_translation
   741 ATP + 1482 H2O + 741 GTP + 23 Val-tRNA(Val) + 20 Ile-tRNA(Ile) + 21 Leu-tRNA(Leu) + 8 Trp-tRNA(Trp) + 10 Met-tRNA(Met) + 6 Cys-tRNA(Cys) + 11 His-tRNA(His) + 18 Tyr-tRNA(Tyr) + 29 Ala-tRNA(Ala) + 18 Asn-tRNA(Asn) + 10 Gln-tRNA(Gln) + 35 Gly-tRNA(Gly) + 22 Lys-tRNA(Lys) + 14 Phe-tRNA(Phe) + 18 Pro-tRNA(Pro) + 21 Ser-tRNA(Ser) + 16 Thr-tRNA(Thr) + 20 Asp-tRNA(Asp) + 20 s_0428 + 30 s_0748 -> 1482 H+ + 741 ADP + 1482 phosphate + 741 GDP + 23 tRNA(Val), cytoplasmic + 20 tRNA(Ile), cytoplasmic + 21 tRNA(Leu), cytoplasmic + 8 tRNA(Trp), cytoplasmic + 10 tRNA(Met), cytoplasmic + 6 tRNA(Cys), cytoplasmic + 11 tRNA(His), cytoplasmic + 18 tRNA(Tyr), cytoplasmic + 29 tRNA(Ala), cytoplasmic + 18 tRNA(Asn), cytoplasmic + 10 tRNA(Gln), cytoplasmic + 35 tRNA(Gly), cytoplasmic + 22 tRNA(Lys), cytoplasmic + 14 tRNA(Phe), cytoplasmic + 18 tRNA(Pro), cytoplasmic + 21 tRNA(Ser), cytoplasmic + 16 tRNA(Thr), cytoplasmic + 20 tRNA(Asp), cytoplasmic + KLMA 70123 peptide + 20 s_1583 + 30 s_1591  (cytoplasm)

15578. r_KLMA_70127_peptide_translation
   1041 ATP + 2082 H2O + 1041 GTP + 37 Val-tRNA(Val) + 33 Ile-tRNA(Ile) + 44 Leu-tRNA(Leu) + 4 Trp-tRNA(Trp) + 11 Met-tRNA(Met) + 4 Cys-tRNA(Cys) + 5 His-tRNA(His) + 20 Tyr-tRNA(Tyr) + 42 Ala-tRNA(Ala) + 19 Asn-tRNA(Asn) + 17 Gln-tRNA(Gln) + 41 Gly-tRNA(Gly) + 51 Lys-tRNA(Lys) + 18 Phe-tRNA(Phe) + 19 Pro-tRNA(Pro) + 32 Ser-tRNA(Ser) + 24 Thr-tRNA(Thr) + 33 Asp-tRNA(Asp) + 22 s_0428 + 44 s_0748 -> 2082 H+ + 1041 ADP + 2082 phosphate + 1041 GDP + 37 tRNA(Val), cytoplasmic + 33 tRNA(Ile), cytoplasmic + 44 tRNA(Leu), cytoplasmic + 4 tRNA(Trp), cytoplasmic + 11 tRNA(Met), cytoplasmic + 4 tRNA(Cys), cytoplasmic + 5 tRNA(His), cytoplasmic + 20 tRNA(Tyr), cytoplasmic + 42 tRNA(Ala), cytoplasmic + 19 tRNA(Asn), cytoplasmic + 17 tRNA(Gln), cytoplasmic + 41 tRNA(Gly), cytoplasmic + 51 tRNA(Lys), cytoplasmic + 18 tRNA(Phe), cytoplasmic + 19 tRNA(Pro), cytoplasmic + 32 tRNA(Ser), cytoplasmic + 24 tRNA(Thr), cytoplasmic + 33 tRNA(Asp), cytoplasmic + KLMA 70127 peptide + 22 s_1583 + 44 s_1591  (cytoplasm)

15579. r_KLMA_70145_peptide_translation
   1351 ATP + 2702 H2O + 1351 GTP + 42 Val-tRNA(Val) + 40 Ile-tRNA(Ile) + 65 Leu-tRNA(Leu) + 15 Trp-tRNA(Trp) + 23 Met-tRNA(Met) + 15 Cys-tRNA(Cys) + 13 His-tRNA(His) + 21 Tyr-tRNA(Tyr) + 57 Ala-tRNA(Ala) + 27 Asn-tRNA(Asn) + 19 Gln-tRNA(Gln) + 46 Gly-tRNA(Gly) + 29 Lys-tRNA(Lys) + 56 Phe-tRNA(Phe) + 28 Pro-tRNA(Pro) + 42 Ser-tRNA(Ser) + 29 Thr-tRNA(Thr) + 32 Asp-tRNA(Asp) + 41 s_0428 + 35 s_0748 -> 2702 H+ + 1351 ADP + 2702 phosphate + 1351 GDP + 42 tRNA(Val), cytoplasmic + 40 tRNA(Ile), cytoplasmic + 65 tRNA(Leu), cytoplasmic + 15 tRNA(Trp), cytoplasmic + 23 tRNA(Met), cytoplasmic + 15 tRNA(Cys), cytoplasmic + 13 tRNA(His), cytoplasmic + 21 tRNA(Tyr), cytoplasmic + 57 tRNA(Ala), cytoplasmic + 27 tRNA(Asn), cytoplasmic + 19 tRNA(Gln), cytoplasmic + 46 tRNA(Gly), cytoplasmic + 29 tRNA(Lys), cytoplasmic + 56 tRNA(Phe), cytoplasmic + 28 tRNA(Pro), cytoplasmic + 42 tRNA(Ser), cytoplasmic + 29 tRNA(Thr), cytoplasmic + 32 tRNA(Asp), cytoplasmic + KLMA 70145 peptide + 41 s_1583 + 35 s_1591  (cytoplasm)

15580. r_KLMA_70152_peptide_translation
   935 ATP + 1870 H2O + 935 GTP + 38 Val-tRNA(Val) + 43 Ile-tRNA(Ile) + 59 Leu-tRNA(Leu) + 3 Trp-tRNA(Trp) + 11 Met-tRNA(Met) + 13 Cys-tRNA(Cys) + 16 His-tRNA(His) + 15 Tyr-tRNA(Tyr) + 32 Ala-tRNA(Ala) + 14 Asn-tRNA(Asn) + 15 Gln-tRNA(Gln) + 30 Gly-tRNA(Gly) + 14 Lys-tRNA(Lys) + 27 Phe-tRNA(Phe) + 19 Pro-tRNA(Pro) + 55 Ser-tRNA(Ser) + 27 Thr-tRNA(Thr) + 12 Asp-tRNA(Asp) + 10 s_0428 + 14 s_0748 -> 1870 H+ + 935 ADP + 1870 phosphate + 935 GDP + 38 tRNA(Val), cytoplasmic + 43 tRNA(Ile), cytoplasmic + 59 tRNA(Leu), cytoplasmic + 3 tRNA(Trp), cytoplasmic + 11 tRNA(Met), cytoplasmic + 13 tRNA(Cys), cytoplasmic + 16 tRNA(His), cytoplasmic + 15 tRNA(Tyr), cytoplasmic + 32 tRNA(Ala), cytoplasmic + 14 tRNA(Asn), cytoplasmic + 15 tRNA(Gln), cytoplasmic + 30 tRNA(Gly), cytoplasmic + 14 tRNA(Lys), cytoplasmic + 27 tRNA(Phe), cytoplasmic + 19 tRNA(Pro), cytoplasmic + 55 tRNA(Ser), cytoplasmic + 27 tRNA(Thr), cytoplasmic + 12 tRNA(Asp), cytoplasmic + KLMA 70152 peptide + 10 s_1583 + 14 s_1591  (cytoplasm)

15581. r_KLMA_70159_peptide_translation
   927 ATP + 1854 H2O + 927 GTP + 17 Val-tRNA(Val) + 22 Ile-tRNA(Ile) + 34 Leu-tRNA(Leu) + Trp-tRNA(Trp) + 8 Met-tRNA(Met) + 7 Cys-tRNA(Cys) + 17 His-tRNA(His) + 23 Tyr-tRNA(Tyr) + 25 Ala-tRNA(Ala) + 35 Asn-tRNA(Asn) + 18 Gln-tRNA(Gln) + 19 Gly-tRNA(Gly) + 24 Lys-tRNA(Lys) + 27 Phe-tRNA(Phe) + 12 Pro-tRNA(Pro) + 57 Ser-tRNA(Ser) + 38 Thr-tRNA(Thr) + 27 Asp-tRNA(Asp) + 25 s_0428 + 27 s_0748 -> 1854 H+ + 927 ADP + 1854 phosphate + 927 GDP + 17 tRNA(Val), cytoplasmic + 22 tRNA(Ile), cytoplasmic + 34 tRNA(Leu), cytoplasmic + tRNA(Trp), cytoplasmic + 8 tRNA(Met), cytoplasmic + 7 tRNA(Cys), cytoplasmic + 17 tRNA(His), cytoplasmic + 23 tRNA(Tyr), cytoplasmic + 25 tRNA(Ala), cytoplasmic + 35 tRNA(Asn), cytoplasmic + 18 tRNA(Gln), cytoplasmic + 19 tRNA(Gly), cytoplasmic + 24 tRNA(Lys), cytoplasmic + 27 tRNA(Phe), cytoplasmic + 12 tRNA(Pro), cytoplasmic + 57 tRNA(Ser), cytoplasmic + 38 tRNA(Thr), cytoplasmic + 27 tRNA(Asp), cytoplasmic + KLMA 70159 peptide + 25 s_1583 + 27 s_1591  (cytoplasm)

15582. r_KLMA_70162_peptide_translation
   625 ATP + 1250 H2O + 625 GTP + 23 Val-tRNA(Val) + 19 Ile-tRNA(Ile) + 27 Leu-tRNA(Leu) + 5 Trp-tRNA(Trp) + 5 Met-tRNA(Met) + 8 Cys-tRNA(Cys) + 6 His-tRNA(His) + 15 Tyr-tRNA(Tyr) + 14 Ala-tRNA(Ala) + 14 Asn-tRNA(Asn) + 13 Gln-tRNA(Gln) + 15 Gly-tRNA(Gly) + 23 Lys-tRNA(Lys) + 15 Phe-tRNA(Phe) + 14 Pro-tRNA(Pro) + 21 Ser-tRNA(Ser) + 18 Thr-tRNA(Thr) + 23 Asp-tRNA(Asp) + 14 s_0428 + 20 s_0748 -> 1250 H+ + 625 ADP + 1250 phosphate + 625 GDP + 23 tRNA(Val), cytoplasmic + 19 tRNA(Ile), cytoplasmic + 27 tRNA(Leu), cytoplasmic + 5 tRNA(Trp), cytoplasmic + 5 tRNA(Met), cytoplasmic + 8 tRNA(Cys), cytoplasmic + 6 tRNA(His), cytoplasmic + 15 tRNA(Tyr), cytoplasmic + 14 tRNA(Ala), cytoplasmic + 14 tRNA(Asn), cytoplasmic + 13 tRNA(Gln), cytoplasmic + 15 tRNA(Gly), cytoplasmic + 23 tRNA(Lys), cytoplasmic + 15 tRNA(Phe), cytoplasmic + 14 tRNA(Pro), cytoplasmic + 21 tRNA(Ser), cytoplasmic + 18 tRNA(Thr), cytoplasmic + 23 tRNA(Asp), cytoplasmic + KLMA 70162 peptide + 14 s_1583 + 20 s_1591  (cytoplasm)

15583. r_KLMA_70170_peptide_translation
   1761 ATP + 3522 H2O + 1761 GTP + 48 Val-tRNA(Val) + 67 Ile-tRNA(Ile) + 65 Leu-tRNA(Leu) + 11 Trp-tRNA(Trp) + 27 Met-tRNA(Met) + 13 Cys-tRNA(Cys) + 21 His-tRNA(His) + 37 Tyr-tRNA(Tyr) + 68 Ala-tRNA(Ala) + 47 Asn-tRNA(Asn) + 31 Gln-tRNA(Gln) + 46 Gly-tRNA(Gly) + 53 Lys-tRNA(Lys) + 33 Phe-tRNA(Phe) + 44 Pro-tRNA(Pro) + 59 Ser-tRNA(Ser) + 55 Thr-tRNA(Thr) + 52 Asp-tRNA(Asp) + 44 s_0428 + 59 s_0748 -> 3522 H+ + 1761 ADP + 3522 phosphate + 1761 GDP + 48 tRNA(Val), cytoplasmic + 67 tRNA(Ile), cytoplasmic + 65 tRNA(Leu), cytoplasmic + 11 tRNA(Trp), cytoplasmic + 27 tRNA(Met), cytoplasmic + 13 tRNA(Cys), cytoplasmic + 21 tRNA(His), cytoplasmic + 37 tRNA(Tyr), cytoplasmic + 68 tRNA(Ala), cytoplasmic + 47 tRNA(Asn), cytoplasmic + 31 tRNA(Gln), cytoplasmic + 46 tRNA(Gly), cytoplasmic + 53 tRNA(Lys), cytoplasmic + 33 tRNA(Phe), cytoplasmic + 44 tRNA(Pro), cytoplasmic + 59 tRNA(Ser), cytoplasmic + 55 tRNA(Thr), cytoplasmic + 52 tRNA(Asp), cytoplasmic + KLMA 70170 peptide + 44 s_1583 + 59 s_1591  (cytoplasm)

15584. r_KLMA_70175_peptide_translation
   1721 ATP + 3442 H2O + 1721 GTP + 68 Val-tRNA(Val) + 61 Ile-tRNA(Ile) + 85 Leu-tRNA(Leu) + 8 Trp-tRNA(Trp) + 7 Met-tRNA(Met) + 7 Cys-tRNA(Cys) + 14 His-tRNA(His) + 29 Tyr-tRNA(Tyr) + 66 Ala-tRNA(Ala) + 49 Asn-tRNA(Asn) + 33 Gln-tRNA(Gln) + 64 Gly-tRNA(Gly) + 57 Lys-tRNA(Lys) + 28 Phe-tRNA(Phe) + 35 Pro-tRNA(Pro) + 76 Ser-tRNA(Ser) + 50 Thr-tRNA(Thr) + 41 Asp-tRNA(Asp) + 31 s_0428 + 51 s_0748 -> 3442 H+ + 1721 ADP + 3442 phosphate + 1721 GDP + 68 tRNA(Val), cytoplasmic + 61 tRNA(Ile), cytoplasmic + 85 tRNA(Leu), cytoplasmic + 8 tRNA(Trp), cytoplasmic + 7 tRNA(Met), cytoplasmic + 7 tRNA(Cys), cytoplasmic + 14 tRNA(His), cytoplasmic + 29 tRNA(Tyr), cytoplasmic + 66 tRNA(Ala), cytoplasmic + 49 tRNA(Asn), cytoplasmic + 33 tRNA(Gln), cytoplasmic + 64 tRNA(Gly), cytoplasmic + 57 tRNA(Lys), cytoplasmic + 28 tRNA(Phe), cytoplasmic + 35 tRNA(Pro), cytoplasmic + 76 tRNA(Ser), cytoplasmic + 50 tRNA(Thr), cytoplasmic + 41 tRNA(Asp), cytoplasmic + KLMA 70175 peptide + 31 s_1583 + 51 s_1591  (cytoplasm)

15585. r_KLMA_70179_peptide_translation
   1111 ATP + 2222 H2O + 1111 GTP + 30 Val-tRNA(Val) + 30 Ile-tRNA(Ile) + 45 Leu-tRNA(Leu) + 12 Trp-tRNA(Trp) + 16 Met-tRNA(Met) + 7 Cys-tRNA(Cys) + 12 His-tRNA(His) + 21 Tyr-tRNA(Tyr) + 56 Ala-tRNA(Ala) + 16 Asn-tRNA(Asn) + 28 Gln-tRNA(Gln) + 41 Gly-tRNA(Gly) + 41 Lys-tRNA(Lys) + 20 Phe-tRNA(Phe) + 20 Pro-tRNA(Pro) + 38 Ser-tRNA(Ser) + 32 Thr-tRNA(Thr) + 31 Asp-tRNA(Asp) + 20 s_0428 + 39 s_0748 -> 2222 H+ + 1111 ADP + 2222 phosphate + 1111 GDP + 30 tRNA(Val), cytoplasmic + 30 tRNA(Ile), cytoplasmic + 45 tRNA(Leu), cytoplasmic + 12 tRNA(Trp), cytoplasmic + 16 tRNA(Met), cytoplasmic + 7 tRNA(Cys), cytoplasmic + 12 tRNA(His), cytoplasmic + 21 tRNA(Tyr), cytoplasmic + 56 tRNA(Ala), cytoplasmic + 16 tRNA(Asn), cytoplasmic + 28 tRNA(Gln), cytoplasmic + 41 tRNA(Gly), cytoplasmic + 41 tRNA(Lys), cytoplasmic + 20 tRNA(Phe), cytoplasmic + 20 tRNA(Pro), cytoplasmic + 38 tRNA(Ser), cytoplasmic + 32 tRNA(Thr), cytoplasmic + 31 tRNA(Asp), cytoplasmic + KLMA 70179 peptide + 20 s_1583 + 39 s_1591  (cytoplasm)

15586. r_KLMA_70183_peptide_translation
   499 ATP + 998 H2O + 499 GTP + 15 Val-tRNA(Val) + 21 Ile-tRNA(Ile) + 16 Leu-tRNA(Leu) + 5 Trp-tRNA(Trp) + 3 Met-tRNA(Met) + 3 Cys-tRNA(Cys) + 7 His-tRNA(His) + 9 Tyr-tRNA(Tyr) + 29 Ala-tRNA(Ala) + 9 Asn-tRNA(Asn) + 2 Gln-tRNA(Gln) + 18 Gly-tRNA(Gly) + 23 Lys-tRNA(Lys) + 14 Phe-tRNA(Phe) + 14 Pro-tRNA(Pro) + 8 Ser-tRNA(Ser) + 10 Thr-tRNA(Thr) + 19 Asp-tRNA(Asp) + 6 s_0428 + 18 s_0748 -> 998 H+ + 499 ADP + 998 phosphate + 499 GDP + 15 tRNA(Val), cytoplasmic + 21 tRNA(Ile), cytoplasmic + 16 tRNA(Leu), cytoplasmic + 5 tRNA(Trp), cytoplasmic + 3 tRNA(Met), cytoplasmic + 3 tRNA(Cys), cytoplasmic + 7 tRNA(His), cytoplasmic + 9 tRNA(Tyr), cytoplasmic + 29 tRNA(Ala), cytoplasmic + 9 tRNA(Asn), cytoplasmic + 2 tRNA(Gln), cytoplasmic + 18 tRNA(Gly), cytoplasmic + 23 tRNA(Lys), cytoplasmic + 14 tRNA(Phe), cytoplasmic + 14 tRNA(Pro), cytoplasmic + 8 tRNA(Ser), cytoplasmic + 10 tRNA(Thr), cytoplasmic + 19 tRNA(Asp), cytoplasmic + KLMA 70183 peptide + 6 s_1583 + 18 s_1591  (cytoplasm)

15587. r_KLMA_70184_peptide_translation
   865 ATP + 1730 H2O + 865 GTP + 22 Val-tRNA(Val) + 30 Ile-tRNA(Ile) + 44 Leu-tRNA(Leu) + 3 Trp-tRNA(Trp) + 11 Met-tRNA(Met) + 5 Cys-tRNA(Cys) + 10 His-tRNA(His) + 8 Tyr-tRNA(Tyr) + 31 Ala-tRNA(Ala) + 22 Asn-tRNA(Asn) + 13 Gln-tRNA(Gln) + 40 Gly-tRNA(Gly) + 23 Lys-tRNA(Lys) + 18 Phe-tRNA(Phe) + 23 Pro-tRNA(Pro) + 37 Ser-tRNA(Ser) + 34 Thr-tRNA(Thr) + 27 Asp-tRNA(Asp) + 15 s_0428 + 16 s_0748 -> 1730 H+ + 865 ADP + 1730 phosphate + 865 GDP + 22 tRNA(Val), cytoplasmic + 30 tRNA(Ile), cytoplasmic + 44 tRNA(Leu), cytoplasmic + 3 tRNA(Trp), cytoplasmic + 11 tRNA(Met), cytoplasmic + 5 tRNA(Cys), cytoplasmic + 10 tRNA(His), cytoplasmic + 8 tRNA(Tyr), cytoplasmic + 31 tRNA(Ala), cytoplasmic + 22 tRNA(Asn), cytoplasmic + 13 tRNA(Gln), cytoplasmic + 40 tRNA(Gly), cytoplasmic + 23 tRNA(Lys), cytoplasmic + 18 tRNA(Phe), cytoplasmic + 23 tRNA(Pro), cytoplasmic + 37 tRNA(Ser), cytoplasmic + 34 tRNA(Thr), cytoplasmic + 27 tRNA(Asp), cytoplasmic + KLMA 70184 peptide + 15 s_1583 + 16 s_1591  (cytoplasm)

15588. r_KLMA_70185_peptide_translation
   469 ATP + 938 H2O + 469 GTP + 16 Val-tRNA(Val) + 17 Ile-tRNA(Ile) + 29 Leu-tRNA(Leu) + 7 Trp-tRNA(Trp) + 5 Met-tRNA(Met) + 7 Cys-tRNA(Cys) + 10 His-tRNA(His) + 20 Tyr-tRNA(Tyr) + 10 Ala-tRNA(Ala) + 13 Asn-tRNA(Asn) + 4 Gln-tRNA(Gln) + 11 Gly-tRNA(Gly) + 13 Lys-tRNA(Lys) + 19 Phe-tRNA(Phe) + 4 Pro-tRNA(Pro) + 16 Ser-tRNA(Ser) + 15 Thr-tRNA(Thr) + 3 Asp-tRNA(Asp) + 8 s_0428 + 7 s_0748 -> 938 H+ + 469 ADP + 938 phosphate + 469 GDP + 16 tRNA(Val), cytoplasmic + 17 tRNA(Ile), cytoplasmic + 29 tRNA(Leu), cytoplasmic + 7 tRNA(Trp), cytoplasmic + 5 tRNA(Met), cytoplasmic + 7 tRNA(Cys), cytoplasmic + 10 tRNA(His), cytoplasmic + 20 tRNA(Tyr), cytoplasmic + 10 tRNA(Ala), cytoplasmic + 13 tRNA(Asn), cytoplasmic + 4 tRNA(Gln), cytoplasmic + 11 tRNA(Gly), cytoplasmic + 13 tRNA(Lys), cytoplasmic + 19 tRNA(Phe), cytoplasmic + 4 tRNA(Pro), cytoplasmic + 16 tRNA(Ser), cytoplasmic + 15 tRNA(Thr), cytoplasmic + 3 tRNA(Asp), cytoplasmic + KLMA 70185 peptide + 8 s_1583 + 7 s_1591  (cytoplasm)

15589. r_KLMA_70186_peptide_translation
   1041 ATP + 2082 H2O + 1041 GTP + 37 Val-tRNA(Val) + 42 Ile-tRNA(Ile) + 47 Leu-tRNA(Leu) + 14 Trp-tRNA(Trp) + 14 Met-tRNA(Met) + 14 Cys-tRNA(Cys) + 6 His-tRNA(His) + 22 Tyr-tRNA(Tyr) + 49 Ala-tRNA(Ala) + 25 Asn-tRNA(Asn) + 8 Gln-tRNA(Gln) + 48 Gly-tRNA(Gly) + 20 Lys-tRNA(Lys) + 40 Phe-tRNA(Phe) + 17 Pro-tRNA(Pro) + 37 Ser-tRNA(Ser) + 28 Thr-tRNA(Thr) + 15 Asp-tRNA(Asp) + 15 s_0428 + 22 s_0748 -> 2082 H+ + 1041 ADP + 2082 phosphate + 1041 GDP + 37 tRNA(Val), cytoplasmic + 42 tRNA(Ile), cytoplasmic + 47 tRNA(Leu), cytoplasmic + 14 tRNA(Trp), cytoplasmic + 14 tRNA(Met), cytoplasmic + 14 tRNA(Cys), cytoplasmic + 6 tRNA(His), cytoplasmic + 22 tRNA(Tyr), cytoplasmic + 49 tRNA(Ala), cytoplasmic + 25 tRNA(Asn), cytoplasmic + 8 tRNA(Gln), cytoplasmic + 48 tRNA(Gly), cytoplasmic + 20 tRNA(Lys), cytoplasmic + 40 tRNA(Phe), cytoplasmic + 17 tRNA(Pro), cytoplasmic + 37 tRNA(Ser), cytoplasmic + 28 tRNA(Thr), cytoplasmic + 15 tRNA(Asp), cytoplasmic + KLMA 70186 peptide + 15 s_1583 + 22 s_1591  (cytoplasm)

15590. r_KLMA_70191_peptide_translation
   2299 ATP + 4598 H2O + 2299 GTP + 89 Val-tRNA(Val) + 76 Ile-tRNA(Ile) + 113 Leu-tRNA(Leu) + 13 Trp-tRNA(Trp) + 33 Met-tRNA(Met) + 18 Cys-tRNA(Cys) + 21 His-tRNA(His) + 40 Tyr-tRNA(Tyr) + 59 Ala-tRNA(Ala) + 64 Asn-tRNA(Asn) + 41 Gln-tRNA(Gln) + 50 Gly-tRNA(Gly) + 76 Lys-tRNA(Lys) + 55 Phe-tRNA(Phe) + 41 Pro-tRNA(Pro) + 107 Ser-tRNA(Ser) + 87 Thr-tRNA(Thr) + 64 Asp-tRNA(Asp) + 41 s_0428 + 61 s_0748 -> 4598 H+ + 2299 ADP + 4598 phosphate + 2299 GDP + 89 tRNA(Val), cytoplasmic + 76 tRNA(Ile), cytoplasmic + 113 tRNA(Leu), cytoplasmic + 13 tRNA(Trp), cytoplasmic + 33 tRNA(Met), cytoplasmic + 18 tRNA(Cys), cytoplasmic + 21 tRNA(His), cytoplasmic + 40 tRNA(Tyr), cytoplasmic + 59 tRNA(Ala), cytoplasmic + 64 tRNA(Asn), cytoplasmic + 41 tRNA(Gln), cytoplasmic + 50 tRNA(Gly), cytoplasmic + 76 tRNA(Lys), cytoplasmic + 55 tRNA(Phe), cytoplasmic + 41 tRNA(Pro), cytoplasmic + 107 tRNA(Ser), cytoplasmic + 87 tRNA(Thr), cytoplasmic + 64 tRNA(Asp), cytoplasmic + KLMA 70191 peptide + 41 s_1583 + 61 s_1591  (cytoplasm)

15591. r_KLMA_70192_peptide_translation
   649 ATP + 1298 H2O + 649 GTP + 24 Val-tRNA(Val) + 23 Ile-tRNA(Ile) + 21 Leu-tRNA(Leu) + 4 Trp-tRNA(Trp) + 6 Met-tRNA(Met) + 3 Cys-tRNA(Cys) + 10 His-tRNA(His) + 5 Tyr-tRNA(Tyr) + 25 Ala-tRNA(Ala) + 14 Asn-tRNA(Asn) + 11 Gln-tRNA(Gln) + 22 Gly-tRNA(Gly) + 23 Lys-tRNA(Lys) + 17 Phe-tRNA(Phe) + 17 Pro-tRNA(Pro) + 30 Ser-tRNA(Ser) + 16 Thr-tRNA(Thr) + 19 Asp-tRNA(Asp) + 15 s_0428 + 19 s_0748 -> 1298 H+ + 649 ADP + 1298 phosphate + 649 GDP + 24 tRNA(Val), cytoplasmic + 23 tRNA(Ile), cytoplasmic + 21 tRNA(Leu), cytoplasmic + 4 tRNA(Trp), cytoplasmic + 6 tRNA(Met), cytoplasmic + 3 tRNA(Cys), cytoplasmic + 10 tRNA(His), cytoplasmic + 5 tRNA(Tyr), cytoplasmic + 25 tRNA(Ala), cytoplasmic + 14 tRNA(Asn), cytoplasmic + 11 tRNA(Gln), cytoplasmic + 22 tRNA(Gly), cytoplasmic + 23 tRNA(Lys), cytoplasmic + 17 tRNA(Phe), cytoplasmic + 17 tRNA(Pro), cytoplasmic + 30 tRNA(Ser), cytoplasmic + 16 tRNA(Thr), cytoplasmic + 19 tRNA(Asp), cytoplasmic + KLMA 70192 peptide + 15 s_1583 + 19 s_1591  (cytoplasm)

15592. r_KLMA_70193_peptide_translation
   1505 ATP + 3010 H2O + 1505 GTP + 52 Val-tRNA(Val) + 50 Ile-tRNA(Ile) + 63 Leu-tRNA(Leu) + 9 Trp-tRNA(Trp) + 23 Met-tRNA(Met) + 17 Cys-tRNA(Cys) + 18 His-tRNA(His) + 31 Tyr-tRNA(Tyr) + 31 Ala-tRNA(Ala) + 32 Asn-tRNA(Asn) + 26 Gln-tRNA(Gln) + 49 Gly-tRNA(Gly) + 51 Lys-tRNA(Lys) + 33 Phe-tRNA(Phe) + 41 Pro-tRNA(Pro) + 56 Ser-tRNA(Ser) + 47 Thr-tRNA(Thr) + 43 Asp-tRNA(Asp) + 21 s_0428 + 59 s_0748 -> 3010 H+ + 1505 ADP + 3010 phosphate + 1505 GDP + 52 tRNA(Val), cytoplasmic + 50 tRNA(Ile), cytoplasmic + 63 tRNA(Leu), cytoplasmic + 9 tRNA(Trp), cytoplasmic + 23 tRNA(Met), cytoplasmic + 17 tRNA(Cys), cytoplasmic + 18 tRNA(His), cytoplasmic + 31 tRNA(Tyr), cytoplasmic + 31 tRNA(Ala), cytoplasmic + 32 tRNA(Asn), cytoplasmic + 26 tRNA(Gln), cytoplasmic + 49 tRNA(Gly), cytoplasmic + 51 tRNA(Lys), cytoplasmic + 33 tRNA(Phe), cytoplasmic + 41 tRNA(Pro), cytoplasmic + 56 tRNA(Ser), cytoplasmic + 47 tRNA(Thr), cytoplasmic + 43 tRNA(Asp), cytoplasmic + KLMA 70193 peptide + 21 s_1583 + 59 s_1591  (cytoplasm)

15593. r_KLMA_70199_peptide_translation
   1079 ATP + 2158 H2O + 1079 GTP + 36 Val-tRNA(Val) + 36 Ile-tRNA(Ile) + 67 Leu-tRNA(Leu) + 11 Trp-tRNA(Trp) + 14 Met-tRNA(Met) + 3 Cys-tRNA(Cys) + 10 His-tRNA(His) + 26 Tyr-tRNA(Tyr) + 39 Ala-tRNA(Ala) + 25 Asn-tRNA(Asn) + 13 Gln-tRNA(Gln) + 28 Gly-tRNA(Gly) + 22 Lys-tRNA(Lys) + 43 Phe-tRNA(Phe) + 26 Pro-tRNA(Pro) + 40 Ser-tRNA(Ser) + 47 Thr-tRNA(Thr) + 24 Asp-tRNA(Asp) + 13 s_0428 + 16 s_0748 -> 2158 H+ + 1079 ADP + 2158 phosphate + 1079 GDP + 36 tRNA(Val), cytoplasmic + 36 tRNA(Ile), cytoplasmic + 67 tRNA(Leu), cytoplasmic + 11 tRNA(Trp), cytoplasmic + 14 tRNA(Met), cytoplasmic + 3 tRNA(Cys), cytoplasmic + 10 tRNA(His), cytoplasmic + 26 tRNA(Tyr), cytoplasmic + 39 tRNA(Ala), cytoplasmic + 25 tRNA(Asn), cytoplasmic + 13 tRNA(Gln), cytoplasmic + 28 tRNA(Gly), cytoplasmic + 22 tRNA(Lys), cytoplasmic + 43 tRNA(Phe), cytoplasmic + 26 tRNA(Pro), cytoplasmic + 40 tRNA(Ser), cytoplasmic + 47 tRNA(Thr), cytoplasmic + 24 tRNA(Asp), cytoplasmic + KLMA 70199 peptide + 13 s_1583 + 16 s_1591  (cytoplasm)

15594. r_KLMA_70202_peptide_translation
   371 ATP + 742 H2O + 371 GTP + 11 Val-tRNA(Val) + 9 Ile-tRNA(Ile) + 18 Leu-tRNA(Leu) + 5 Met-tRNA(Met) + His-tRNA(His) + 7 Tyr-tRNA(Tyr) + 23 Ala-tRNA(Ala) + 8 Asn-tRNA(Asn) + 9 Gln-tRNA(Gln) + 9 Gly-tRNA(Gly) + 13 Lys-tRNA(Lys) + 7 Phe-tRNA(Phe) + 10 Pro-tRNA(Pro) + 19 Ser-tRNA(Ser) + 5 Thr-tRNA(Thr) + 5 Asp-tRNA(Asp) + 8 s_0428 + 18 s_0748 -> 742 H+ + 371 ADP + 742 phosphate + 371 GDP + 11 tRNA(Val), cytoplasmic + 9 tRNA(Ile), cytoplasmic + 18 tRNA(Leu), cytoplasmic + 5 tRNA(Met), cytoplasmic + tRNA(His), cytoplasmic + 7 tRNA(Tyr), cytoplasmic + 23 tRNA(Ala), cytoplasmic + 8 tRNA(Asn), cytoplasmic + 9 tRNA(Gln), cytoplasmic + 9 tRNA(Gly), cytoplasmic + 13 tRNA(Lys), cytoplasmic + 7 tRNA(Phe), cytoplasmic + 10 tRNA(Pro), cytoplasmic + 19 tRNA(Ser), cytoplasmic + 5 tRNA(Thr), cytoplasmic + 5 tRNA(Asp), cytoplasmic + KLMA 70202 peptide + 8 s_1583 + 18 s_1591  (cytoplasm)

15595. r_KLMA_70214_peptide_translation
   1145 ATP + 2290 H2O + 1145 GTP + 43 Val-tRNA(Val) + 46 Ile-tRNA(Ile) + 62 Leu-tRNA(Leu) + 9 Trp-tRNA(Trp) + 13 Met-tRNA(Met) + 19 Cys-tRNA(Cys) + 7 His-tRNA(His) + 27 Tyr-tRNA(Tyr) + 47 Ala-tRNA(Ala) + 21 Asn-tRNA(Asn) + 18 Gln-tRNA(Gln) + 43 Gly-tRNA(Gly) + 23 Lys-tRNA(Lys) + 40 Phe-tRNA(Phe) + 24 Pro-tRNA(Pro) + 48 Ser-tRNA(Ser) + 28 Thr-tRNA(Thr) + 17 Asp-tRNA(Asp) + 18 s_0428 + 19 s_0748 -> 2290 H+ + 1145 ADP + 2290 phosphate + 1145 GDP + 43 tRNA(Val), cytoplasmic + 46 tRNA(Ile), cytoplasmic + 62 tRNA(Leu), cytoplasmic + 9 tRNA(Trp), cytoplasmic + 13 tRNA(Met), cytoplasmic + 19 tRNA(Cys), cytoplasmic + 7 tRNA(His), cytoplasmic + 27 tRNA(Tyr), cytoplasmic + 47 tRNA(Ala), cytoplasmic + 21 tRNA(Asn), cytoplasmic + 18 tRNA(Gln), cytoplasmic + 43 tRNA(Gly), cytoplasmic + 23 tRNA(Lys), cytoplasmic + 40 tRNA(Phe), cytoplasmic + 24 tRNA(Pro), cytoplasmic + 48 tRNA(Ser), cytoplasmic + 28 tRNA(Thr), cytoplasmic + 17 tRNA(Asp), cytoplasmic + KLMA 70214 peptide + 18 s_1583 + 19 s_1591  (cytoplasm)

15596. r_KLMA_70216_peptide_translation
   333 ATP + 666 H2O + 333 GTP + 15 Val-tRNA(Val) + 17 Ile-tRNA(Ile) + 19 Leu-tRNA(Leu) + 8 Met-tRNA(Met) + 5 Cys-tRNA(Cys) + 2 His-tRNA(His) + 6 Tyr-tRNA(Tyr) + 14 Ala-tRNA(Ala) + 2 Asn-tRNA(Asn) + 3 Gln-tRNA(Gln) + 23 Gly-tRNA(Gly) + 4 Lys-tRNA(Lys) + 12 Phe-tRNA(Phe) + 6 Pro-tRNA(Pro) + 16 Ser-tRNA(Ser) + 4 Thr-tRNA(Thr) + 3 Asp-tRNA(Asp) + 3 s_0428 + 4 s_0748 -> 666 H+ + 333 ADP + 666 phosphate + 333 GDP + 15 tRNA(Val), cytoplasmic + 17 tRNA(Ile), cytoplasmic + 19 tRNA(Leu), cytoplasmic + 8 tRNA(Met), cytoplasmic + 5 tRNA(Cys), cytoplasmic + 2 tRNA(His), cytoplasmic + 6 tRNA(Tyr), cytoplasmic + 14 tRNA(Ala), cytoplasmic + 2 tRNA(Asn), cytoplasmic + 3 tRNA(Gln), cytoplasmic + 23 tRNA(Gly), cytoplasmic + 4 tRNA(Lys), cytoplasmic + 12 tRNA(Phe), cytoplasmic + 6 tRNA(Pro), cytoplasmic + 16 tRNA(Ser), cytoplasmic + 4 tRNA(Thr), cytoplasmic + 3 tRNA(Asp), cytoplasmic + KLMA 70216 peptide + 3 s_1583 + 4 s_1591  (cytoplasm)

15597. r_KLMA_70218_peptide_translation
   573 ATP + 1146 H2O + 573 GTP + 22 Val-tRNA(Val) + 21 Ile-tRNA(Ile) + 21 Leu-tRNA(Leu) + 7 Met-tRNA(Met) + Cys-tRNA(Cys) + 5 His-tRNA(His) + 8 Tyr-tRNA(Tyr) + 30 Ala-tRNA(Ala) + 22 Asn-tRNA(Asn) + 35 Gln-tRNA(Gln) + 13 Gly-tRNA(Gly) + 15 Lys-tRNA(Lys) + 5 Phe-tRNA(Phe) + 4 Pro-tRNA(Pro) + 10 Ser-tRNA(Ser) + 8 Thr-tRNA(Thr) + 14 Asp-tRNA(Asp) + 18 s_0428 + 27 s_0748 -> 1146 H+ + 573 ADP + 1146 phosphate + 573 GDP + 22 tRNA(Val), cytoplasmic + 21 tRNA(Ile), cytoplasmic + 21 tRNA(Leu), cytoplasmic + 7 tRNA(Met), cytoplasmic + tRNA(Cys), cytoplasmic + 5 tRNA(His), cytoplasmic + 8 tRNA(Tyr), cytoplasmic + 30 tRNA(Ala), cytoplasmic + 22 tRNA(Asn), cytoplasmic + 35 tRNA(Gln), cytoplasmic + 13 tRNA(Gly), cytoplasmic + 15 tRNA(Lys), cytoplasmic + 5 tRNA(Phe), cytoplasmic + 4 tRNA(Pro), cytoplasmic + 10 tRNA(Ser), cytoplasmic + 8 tRNA(Thr), cytoplasmic + 14 tRNA(Asp), cytoplasmic + KLMA 70218 peptide + 18 s_1583 + 27 s_1591  (cytoplasm)

15598. r_KLMA_70219_peptide_translation
   3791 ATP + 7582 H2O + 3791 GTP + 121 Val-tRNA(Val) + 120 Ile-tRNA(Ile) + 162 Leu-tRNA(Leu) + 19 Trp-tRNA(Trp) + 42 Met-tRNA(Met) + 12 Cys-tRNA(Cys) + 31 His-tRNA(His) + 61 Tyr-tRNA(Tyr) + 185 Ala-tRNA(Ala) + 76 Asn-tRNA(Asn) + 80 Gln-tRNA(Gln) + 143 Gly-tRNA(Gly) + 141 Lys-tRNA(Lys) + 63 Phe-tRNA(Phe) + 80 Pro-tRNA(Pro) + 140 Ser-tRNA(Ser) + 103 Thr-tRNA(Thr) + 87 Asp-tRNA(Asp) + 63 s_0428 + 166 s_0748 -> 7582 H+ + 3791 ADP + 7582 phosphate + 3791 GDP + 121 tRNA(Val), cytoplasmic + 120 tRNA(Ile), cytoplasmic + 162 tRNA(Leu), cytoplasmic + 19 tRNA(Trp), cytoplasmic + 42 tRNA(Met), cytoplasmic + 12 tRNA(Cys), cytoplasmic + 31 tRNA(His), cytoplasmic + 61 tRNA(Tyr), cytoplasmic + 185 tRNA(Ala), cytoplasmic + 76 tRNA(Asn), cytoplasmic + 80 tRNA(Gln), cytoplasmic + 143 tRNA(Gly), cytoplasmic + 141 tRNA(Lys), cytoplasmic + 63 tRNA(Phe), cytoplasmic + 80 tRNA(Pro), cytoplasmic + 140 tRNA(Ser), cytoplasmic + 103 tRNA(Thr), cytoplasmic + 87 tRNA(Asp), cytoplasmic + KLMA 70219 peptide + 63 s_1583 + 166 s_1591  (cytoplasm)

15599. r_KLMA_70223_peptide_translation
   633 ATP + 1266 H2O + 633 GTP + 29 Val-tRNA(Val) + 24 Ile-tRNA(Ile) + 35 Leu-tRNA(Leu) + 3 Trp-tRNA(Trp) + 10 Met-tRNA(Met) + 3 Cys-tRNA(Cys) + 8 His-tRNA(His) + 8 Tyr-tRNA(Tyr) + 19 Ala-tRNA(Ala) + 12 Asn-tRNA(Asn) + 3 Gln-tRNA(Gln) + 22 Gly-tRNA(Gly) + 25 Lys-tRNA(Lys) + 14 Phe-tRNA(Phe) + 7 Pro-tRNA(Pro) + 22 Ser-tRNA(Ser) + 14 Thr-tRNA(Thr) + 22 Asp-tRNA(Asp) + 16 s_0428 + 20 s_0748 -> 1266 H+ + 633 ADP + 1266 phosphate + 633 GDP + 29 tRNA(Val), cytoplasmic + 24 tRNA(Ile), cytoplasmic + 35 tRNA(Leu), cytoplasmic + 3 tRNA(Trp), cytoplasmic + 10 tRNA(Met), cytoplasmic + 3 tRNA(Cys), cytoplasmic + 8 tRNA(His), cytoplasmic + 8 tRNA(Tyr), cytoplasmic + 19 tRNA(Ala), cytoplasmic + 12 tRNA(Asn), cytoplasmic + 3 tRNA(Gln), cytoplasmic + 22 tRNA(Gly), cytoplasmic + 25 tRNA(Lys), cytoplasmic + 14 tRNA(Phe), cytoplasmic + 7 tRNA(Pro), cytoplasmic + 22 tRNA(Ser), cytoplasmic + 14 tRNA(Thr), cytoplasmic + 22 tRNA(Asp), cytoplasmic + KLMA 70223 peptide + 16 s_1583 + 20 s_1591  (cytoplasm)

15600. r_KLMA_70249_peptide_translation
   615 ATP + 1230 H2O + 615 GTP + 23 Val-tRNA(Val) + 20 Ile-tRNA(Ile) + 28 Leu-tRNA(Leu) + Trp-tRNA(Trp) + 8 Met-tRNA(Met) + 5 Cys-tRNA(Cys) + 12 His-tRNA(His) + 8 Tyr-tRNA(Tyr) + 24 Ala-tRNA(Ala) + 10 Asn-tRNA(Asn) + 4 Gln-tRNA(Gln) + 23 Gly-tRNA(Gly) + 16 Lys-tRNA(Lys) + 15 Phe-tRNA(Phe) + 18 Pro-tRNA(Pro) + 25 Ser-tRNA(Ser) + 16 Thr-tRNA(Thr) + 13 Asp-tRNA(Asp) + 14 s_0428 + 24 s_0748 -> 1230 H+ + 615 ADP + 1230 phosphate + 615 GDP + 23 tRNA(Val), cytoplasmic + 20 tRNA(Ile), cytoplasmic + 28 tRNA(Leu), cytoplasmic + tRNA(Trp), cytoplasmic + 8 tRNA(Met), cytoplasmic + 5 tRNA(Cys), cytoplasmic + 12 tRNA(His), cytoplasmic + 8 tRNA(Tyr), cytoplasmic + 24 tRNA(Ala), cytoplasmic + 10 tRNA(Asn), cytoplasmic + 4 tRNA(Gln), cytoplasmic + 23 tRNA(Gly), cytoplasmic + 16 tRNA(Lys), cytoplasmic + 15 tRNA(Phe), cytoplasmic + 18 tRNA(Pro), cytoplasmic + 25 tRNA(Ser), cytoplasmic + 16 tRNA(Thr), cytoplasmic + 13 tRNA(Asp), cytoplasmic + KLMA 70249 peptide + 14 s_1583 + 24 s_1591  (cytoplasm)

15601. r_KLMA_70251_peptide_translation
   1113 ATP + 2226 H2O + 1113 GTP + 19 Val-tRNA(Val) + 34 Ile-tRNA(Ile) + 49 Leu-tRNA(Leu) + 12 Trp-tRNA(Trp) + 15 Met-tRNA(Met) + 3 Cys-tRNA(Cys) + 13 His-tRNA(His) + 28 Tyr-tRNA(Tyr) + 32 Ala-tRNA(Ala) + 22 Asn-tRNA(Asn) + 15 Gln-tRNA(Gln) + 48 Gly-tRNA(Gly) + 41 Lys-tRNA(Lys) + 29 Phe-tRNA(Phe) + 35 Pro-tRNA(Pro) + 25 Ser-tRNA(Ser) + 36 Thr-tRNA(Thr) + 39 Asp-tRNA(Asp) + 19 s_0428 + 42 s_0748 -> 2226 H+ + 1113 ADP + 2226 phosphate + 1113 GDP + 19 tRNA(Val), cytoplasmic + 34 tRNA(Ile), cytoplasmic + 49 tRNA(Leu), cytoplasmic + 12 tRNA(Trp), cytoplasmic + 15 tRNA(Met), cytoplasmic + 3 tRNA(Cys), cytoplasmic + 13 tRNA(His), cytoplasmic + 28 tRNA(Tyr), cytoplasmic + 32 tRNA(Ala), cytoplasmic + 22 tRNA(Asn), cytoplasmic + 15 tRNA(Gln), cytoplasmic + 48 tRNA(Gly), cytoplasmic + 41 tRNA(Lys), cytoplasmic + 29 tRNA(Phe), cytoplasmic + 35 tRNA(Pro), cytoplasmic + 25 tRNA(Ser), cytoplasmic + 36 tRNA(Thr), cytoplasmic + 39 tRNA(Asp), cytoplasmic + KLMA 70251 peptide + 19 s_1583 + 42 s_1591  (cytoplasm)

15602. r_KLMA_70261_peptide_translation
   1055 ATP + 2110 H2O + 1055 GTP + 37 Val-tRNA(Val) + 38 Ile-tRNA(Ile) + 42 Leu-tRNA(Leu) + 15 Trp-tRNA(Trp) + 9 Met-tRNA(Met) + 8 Cys-tRNA(Cys) + 12 His-tRNA(His) + 21 Tyr-tRNA(Tyr) + 28 Ala-tRNA(Ala) + 28 Asn-tRNA(Asn) + 18 Gln-tRNA(Gln) + 38 Gly-tRNA(Gly) + 23 Lys-tRNA(Lys) + 24 Phe-tRNA(Phe) + 24 Pro-tRNA(Pro) + 46 Ser-tRNA(Ser) + 33 Thr-tRNA(Thr) + 21 Asp-tRNA(Asp) + 23 s_0428 + 39 s_0748 -> 2110 H+ + 1055 ADP + 2110 phosphate + 1055 GDP + 37 tRNA(Val), cytoplasmic + 38 tRNA(Ile), cytoplasmic + 42 tRNA(Leu), cytoplasmic + 15 tRNA(Trp), cytoplasmic + 9 tRNA(Met), cytoplasmic + 8 tRNA(Cys), cytoplasmic + 12 tRNA(His), cytoplasmic + 21 tRNA(Tyr), cytoplasmic + 28 tRNA(Ala), cytoplasmic + 28 tRNA(Asn), cytoplasmic + 18 tRNA(Gln), cytoplasmic + 38 tRNA(Gly), cytoplasmic + 23 tRNA(Lys), cytoplasmic + 24 tRNA(Phe), cytoplasmic + 24 tRNA(Pro), cytoplasmic + 46 tRNA(Ser), cytoplasmic + 33 tRNA(Thr), cytoplasmic + 21 tRNA(Asp), cytoplasmic + KLMA 70261 peptide + 23 s_1583 + 39 s_1591  (cytoplasm)

15603. r_KLMA_70262_peptide_translation
   623 ATP + 1246 H2O + 623 GTP + 23 Val-tRNA(Val) + 24 Ile-tRNA(Ile) + 33 Leu-tRNA(Leu) + 5 Trp-tRNA(Trp) + 9 Met-tRNA(Met) + Cys-tRNA(Cys) + 9 His-tRNA(His) + 13 Tyr-tRNA(Tyr) + 9 Ala-tRNA(Ala) + 15 Asn-tRNA(Asn) + 4 Gln-tRNA(Gln) + 21 Gly-tRNA(Gly) + 23 Lys-tRNA(Lys) + 14 Phe-tRNA(Phe) + 17 Pro-tRNA(Pro) + 25 Ser-tRNA(Ser) + 22 Thr-tRNA(Thr) + 16 Asp-tRNA(Asp) + 9 s_0428 + 19 s_0748 -> 1246 H+ + 623 ADP + 1246 phosphate + 623 GDP + 23 tRNA(Val), cytoplasmic + 24 tRNA(Ile), cytoplasmic + 33 tRNA(Leu), cytoplasmic + 5 tRNA(Trp), cytoplasmic + 9 tRNA(Met), cytoplasmic + tRNA(Cys), cytoplasmic + 9 tRNA(His), cytoplasmic + 13 tRNA(Tyr), cytoplasmic + 9 tRNA(Ala), cytoplasmic + 15 tRNA(Asn), cytoplasmic + 4 tRNA(Gln), cytoplasmic + 21 tRNA(Gly), cytoplasmic + 23 tRNA(Lys), cytoplasmic + 14 tRNA(Phe), cytoplasmic + 17 tRNA(Pro), cytoplasmic + 25 tRNA(Ser), cytoplasmic + 22 tRNA(Thr), cytoplasmic + 16 tRNA(Asp), cytoplasmic + KLMA 70262 peptide + 9 s_1583 + 19 s_1591  (cytoplasm)